ArabidopsisCoreModel (antoniofranky/COCOA.jl): pyruvate metabolism
Organism: an organism or community that the file does not name
15 reactions and 18 genes.

1. Pyr phosphate dikinase (PyrPiDK_h), EC 2.7.9.1
   Orthophosphate + ATP + Pyruvate <-> 2 H+ + Diphosphate + Phosphoenolpyruvate + Adenosine 5-phosphate  (chloroplast)
   Genes: PPDK

2. Cit synthase (CitS_c), EC 2.3.3.1
   H2O + Oxaloacetate + Acetyl-Coenzyme A -> H+ + Citrate + CoA  (cytosol)
   Genes: CSY2 or CSY3

3. Aconitase dehydration (cACNDHA_c), EC 4.2.1.3
   Citrate -> H2O + cis-Aconitate  (cytosol)
   Genes: ACO1 or ACO3 or ACO2

4. Aconitase hydration (cACNHA_c), EC 4.2.1.3
   H2O + cis-Aconitate -> Isocitrate  (cytosol)
   Genes: ACO1 or ACO3 or ACO2

5. iCit dehydrogenase (iCitDHNAD_c), EC 1.1.1.41
   H+ + NAD+ + Isocitrate -> NADH + CO2 + 2-Oxoglutarate  (cytosol)
   Genes: IDH4

6. iCit dehydrogenase (iCitDHNADP_c), EC 1.1.1.42
   H+ + NADP+ + Isocitrate -> CO2 + NADPH + 2-Oxoglutarate  (cytosol)
   Genes: CICDH

7. iCit dehydrogenase (iCitDHNADP_m), EC 1.1.1.42
   Isocitrate + NADP+ -> CO2 + 2-Oxoglutarate + NADPH  (mitochondrion)
   Genes: At5g14590

8. Mal synthase (MalS_c), EC 2.3.3.9
   H2O + Acetyl-Coenzyme A + Glyoxylate -> H+ + Malate + CoA  (cytosol)
   Genes: MLS

9. Mal dehydrogenase (MalDH2NADP_c), EC 1.1.1.40
   H+ + Malate + NADP+ -> CO2 + NADPH + Pyruvate  (cytosol)
   Genes: NADP-ME1 or NADP-ME2 or NADP-ME3

10. Mal dehydrogenase (MalDH1_h), EC 1.1.1.37
   NAD+ + Malate <-> H+ + NADH + Oxaloacetate  (chloroplast)
   Genes: At3g47520 or PMDH2

11. Mal dehydrogenase (MalDH3_h), EC 1.1.1.82
   H+ + NADPH + Oxaloacetate -> NADP+ + Malate  (chloroplast)
   Genes: At5g58330

12. Cit synthase (CitS_h), EC 2.3.3.1
   H2O + Oxaloacetate + Acetyl-Coenzyme A -> H+ + Citrate + CoA  (chloroplast)
   Genes: CSY4

13. Aconitase dehydration (cACNDHA_h), EC 4.2.1.3
   Citrate -> H2O + cis-Aconitate  (chloroplast)
   Genes: ACO3 or ACO2

14. Aconitase hydration (cACNHA_h), EC 4.2.1.3
   H2O + cis-Aconitate -> Isocitrate  (chloroplast)
   Genes: ACO3 or ACO2

15. iCit dehydrogenase (iCitDHNADP_h), EC 1.1.1.42
   NADP+ + Isocitrate -> NADPH + CO2 + 2-Oxoglutarate  (chloroplast)
   Genes: CICDH or At5g14590 or ICDH

Genes: PPDK, NADP-ME1, NADP-ME2, NADP-ME3, At3g47520, PMDH2, At5g58330, CSY2, CSY3, CSY4, ACO1, ACO3, ACO2, IDH4, CICDH, At5g14590, ICDH, MLS